36834.9 (emmamglass/ProbioticsAndWomensHealth): Alanine, aspartate and glutamate metabolism
Organism: Clostridium celatum
17 reactions and 37 genes.
The model file names no subsystems; reactions are grouped by the subsystem or pathway that their identifiers have in BiGG, VMH, KEGG or MetaCyc, so a group may be only a fragment of its pathway.
Identifiers like cchv:BTM20_04810 are KEGG genes, often of other species, which seem to stand in for this genome's matching genes.

1. Glutamate Dehydrogenase 2 (rxn27887_c), EC 1.4.1.3, 1.4.1.4
   H2O + NADP + L-Glutamate <=> NH3 + 2-Oxoglutarate + NADPH + H+  (cytosol)
   Genes: cchv:BTM20_04810 or clt:CM240_0578 or mbj:KQ51_01037 or cbei:LF65_01990 or fno:Fnod_1736 or cbt:CLH_0984 or buy:D8S85_00750 or bbay:A4V04_07485 or phx:KGNDJEFE_01414 or csep:CP523_03820

2. GOGAT (rxn27889_c), EC 1.4.1.13
   NADP + 2 L-Glutamate <=> NADPH + 2-Oxoglutarate + L-Glutamine + H+  (cytosol)
   Genes: clt:CM240_0578 or cbei:LF65_01990 or fno:Fnod_1736 or cbt:CLH_0984 or buy:D8S85_00750 or bbay:A4V04_07485 or phx:KGNDJEFE_01414 or csep:CP523_03820

3. ALT (rxn38029_c), EC 2.6.1.2
   2-Oxoglutarate + L-Alanine <=> Pyruvate + L-Glutamate  (cytosol)
   Genes: lrn:CMV25_06685

4. Alanine--Glyoxylate Aminotransferase (rxn32557_c), EC 2.6.1.44
   L-Alanine + Glyoxalate <=> Pyruvate + Glycine  (cytosol)
   Genes: tnr:Thena_0262 or tsg:HLK68_00345

5. L-Alanine:NAD+ oxidoreductase (deaminating) (rxn00278_c), EC 1.4.1.1
   H2O + NAD + L-Alanine <=> NADH + NH3 + Pyruvate + H+  (cytosol)
   Genes: mdx:BTO20_22390

6. Glutamate-Ammonia Ligase (rxn19836_c), EC 6.3.1.2
   ATP + NH3 + L-Glutamate => ADP + Phosphate + L-Glutamine + H+  (cytosol)
   Genes: ctx:Clo1313_2038 or cth:Cthe_0202 or cbk:CLL_A0073

7. AS (rxn38046_c), EC 6.3.5.4
   L-Aspartate + H2O + ATP + L-Glutamine => L-Asparagine + PPi + AMP + L-Glutamate + 2 H+  (cytosol)
   Genes: csb:CLSA_c12790 or erm:EYR00_13230

8. Glucosamine--Fructose-6-Phosphate Aminotransferase (Isomerizing) (rxn32371_c), EC 2.6.1.16
   L-Glutamine + D-fructose-6-phosphate <=> L-Glutamate + D-Glucosamine phosphate  (cytosol)
   Genes: mas:Mahau_0167 or csep:CP523_09370

9. 2-oxoglutarate-glutamate aminotransferase (rxn30355_c), EC 2.6.1.1
   2-Oxoglutarate + L-Aspartate <=> L-Glutamate + Oxaloacetate  (cytosol)
   Genes: cbt:CLH_3045 or csep:CP523_02785

10. ASNN (rxn30618_c), EC 3.5.1.1, 3.5.1.38
   H2O + L-Asparagine => NH3 + L-Aspartate  (cytosol)
   Genes: csep:CP523_01000 or lec:LGMK_02530

11. L-ASPARTATE-OXIDASE-RXN (rxn32053_c), EC 1.4.3.16, 1.4.3.2
   H2O + O2 + L-Aspartate => NH3 + H2O2 + Oxaloacetate  (cytosol)
   Genes: cno:NT01CX_0089 or lmoi:VV02_19725

12. ARGSS (rxn27717_c), EC 6.3.4.5
   Citrulline + ATP + L-Aspartate => PPi + AMP + 2 H+ + L-Argininosuccinate  (cytosol)
   Genes: csr:Cspa_c08010

13. 2-(Nomega-L-arginino)succinate arginine-lyase (fumarate-forming) (rxn27716_c), EC 4.3.2.1
   L-Argininosuccinate <=> L-Arginine + Fumarate  (cytosol)
   Genes: csb:CLSA_c07190

14. L-Aspartate ammonia-lyase (rxn00347_c), EC 3.5.1.38, 4.3.1.1
   L-Aspartate <=> NH3 + Fumarate  (cytosol)
   Genes: slr:L21SP2_1966

15. L-Aspartate:ammonia ligase (AMP-forming) (rxn00340_c), EC 6.3.1.1, 6.3.5.4
   ATP + NH3 + L-Aspartate => PPi + AMP + 2 H+ + L-Asparagine  (cytosol)
   Genes: cpr:CPR_1945

16. L-Aspartate 4-Carboxy-Lyase (L-Alanine-Forming) (rxn00279_c), EC 4.1.1.12
   L-Aspartate + H+ => CO2 + L-Alanine  (cytosol)
   Genes: csb:CLSA_c16110

17. GLUN (rxn30680_c), EC 3.5.1.2, 3.5.1.38, 6.3.5.4
   H2O + L-Glutamine => NH3 + L-Glutamate  (cytosol)
   Genes: cchv:BTM20_00315 or jeh:EJN90_09780 or cchv:BTM20_09470 or haxi:HAALTHF_04080n or cchv:BTM20_00320